Carotenoid biosynthesis in Novosphingobium sp. MBES04
Subsystem of 1206458.0 (lanl/friendlyNets), a genome-scale metabolic model of Novosphingobium sp. MBES04. It holds 4 reactions and 2 genes.
The model file names no subsystems; reactions are grouped by the subsystem or pathway that their identifiers have in BiGG, VMH, KEGG or MetaCyc, so a group may be only a fragment of its pathway.

reaction | equation | compartment | EC | gene rule | PMID
Geranylgeranyl-diphosphate:geranylgeranyl-diphosphate geranylgeranyltransferase | 2 Geranylgeranyl diphosphate → PPi + H+ + Prephytoene diphosphate | cytosol | 2.5.1.32, 2.5.1.99 | GAM05383.1 | -
prephytoene diphosphate:geranylgeranyl-diphosphate geranylgeranyltransferase | Prephytoene diphosphate → 15-cis-Phytoene + PPi + H+ | cytosol | 2.5.1.32 | GAM05383.1 | -
prephytoene diphosphate:geranylgeranyl-diphosphate geranylgeranyltransferase | Prephytoene diphosphate → Phytoene + PPi + H+ | cytosol | 2.5.1.32 | GAM05383.1 | -
carotenoid beta-end group lyase (decyclizing) | Lycopene ⇌ gamma-Carotene | cytosol | 5.5.1.19 | GAM05379.1 | -

Genes: GAM05383.1, GAM05379.1